penicillin breakdown in an organism or community that the file does not name
Subsystem of SRR9220159.asm1 (Gibbons-Lab/2021_microbiome_course_data), a genome-scale metabolic model of an organism or community that the file does not name. It holds 3 reactions and 4 genes.
The model file names no subsystems; reactions are grouped by the subsystem or pathway that their identifiers have in BiGG, VMH, KEGG or MetaCyc, so a group may be only a fragment of its pathway.

reaction | equation | compartment | EC | gene rule | PMID
6APAt1: 6 aminopenicillanic acid transport via outer membrane porin | 6 Aminopenicillanic acid [extracellular space] <=> 6 Aminopenicillanic acid [periplasm] | several | - | k141_129_116 or k141_227_17 or k141_262_26 or k141_41_36 | -
PENAM: Penicillin Amidase | H2O + Penicillin G C16H18N2O4S <=> 6 Aminopenicillanic acid + Phenylacetic acid | periplasm | 3.5.1.11 | - | -
PENGt1: Penicillin transport via outer membrane porin | Penicillin G C16H18N2O4S [extracellular space] <=> Penicillin G C16H18N2O4S [periplasm] | several | - | k141_129_116 or k141_227_17 or k141_262_26 or k141_41_36 | -

Genes: k141_129_116, k141_227_17, k141_262_26, k141_41_36